AGORA2 Escherichia coli H494: Beta-alanine metabolism
Organism: Escherichia coli H494
8 reactions and 19 genes.

1. Aminobutyraldehyde Dehydrogenase (ABUTD), EC 1.2.1.-, 1.2.1.19, 1.2.1.3
   4-Aminobutanal + Water + Nicotinamide adenine dinucleotide => 4-Aminobutanoate + 2 proton + Nicotinamide adenine dinucleotide - reduced  (cytosol)
   Genes: (WP_000183978.1 or WP_001075711.1 or WP_000115948.1 or WP_000153502.1) or ESQG_RS14910 or (ESQG_RS05845 or WP_001289165.1 or WP_000799956.1) or ESQG_RS14780

2. 4-Aminobutyraldehyde:nad[c]+ oxidoreductase (ABUTR), EC 1.2.1.3
   4-Aminobutanal + Water + Nicotinamide adenine dinucleotide phosphate <=> 4-Aminobutanoate + 2 proton + Nicotinamide adenine dinucleotide phosphate - reduced  (cytosol)
   Genes: WP_001075711.1 or WP_000115948.1 or WP_000153502.1 or WP_000183978.1

3. Aspartate 1-Decarboxylase (ASP1DC), EC 4.1.1.11, 4.1.1.15
   L-aspartate + proton => beta-alanine + Carbon dioxide  (cytosol)
   Genes: 656405.3.1286.peg

4. beta-Alanyl-N(pai)-methyl-L-histidine hydrolase (BAMHH)
   Anserine + Water <=> 3-Methylhistidine + beta-alanine  (cytosol)
   Genes: WP_000444561.1

5. N-(D-1-carboxyethyl)-beta-alanine:NAD+ oxidoreductase(beta-alanine-forming) (CEBALAOR)
   beta-Alanopine + Water + Nicotinamide adenine dinucleotide <=> beta-alanine + proton + Nicotinamide adenine dinucleotide - reduced + Pyruvate  (cytosol)
   Genes: WP_000624375.1 or ESQG_RS17340 or ESQG_RS02910

6. N-Acetyl-beta-alanine amidohydrolase (NABALAAH)
   Water + N-Acetyl-beta-alanine <=> Acetate + beta-alanine  (cytosol)
   Genes: WP_000271153.1 or ESQG_RS06640 or WP_001326138.1

7. beta-Alanyl-CoA cmmonia-lyase (BACOAAL)
   beta-Alanyl-CoA <=> proton + Ammonium + acryloyl-CoA(4-)  (cytosol)
   Genes: WP_001230081.1 or ESQG_RS00480

8. Beta-Aminopropion Aldehyde:NAD+ Oxidoreductase (BAMPPALDOX)
   beta-Aminopropion aldehyde + Water + Nicotinamide adenine dinucleotide => beta-alanine + 2 proton + Nicotinamide adenine dinucleotide - reduced  (cytosol)
   Genes: (WP_000153502.1 or WP_001075711.1 or WP_000115948.1 or WP_000183978.1) or ESQG_RS14780

Genes: WP_000183978.1, WP_001075711.1, WP_000115948.1, WP_000153502.1, ESQG_RS14910, ESQG_RS05845, WP_001289165.1, WP_000799956.1, ESQG_RS14780, 656405.3.1286.peg, WP_001230081.1, ESQG_RS00480, WP_000444561.1, WP_000624375.1, ESQG_RS17340, ESQG_RS02910, WP_000271153.1, ESQG_RS06640, WP_001326138.1